Sphingolipid metabolism in Escherichia coli NC101
Subsystem of AGORA2 Escherichia coli NC101, a genome-scale metabolic model of Escherichia coli NC101, version 2.01. It holds 13 reactions and 7 genes.

1. N-Acetyl-D-galactosaminyl-(N-acetylneuraminyl)-D-galactosyl-D-glucosylceramide Hydrolase
   N-Acetyl-D-galactosaminyl-1,4-beta-N-acetylneuraminyl-2,3-alpha-D- galactosyl-1,4-beta-D-glucosylceramide + H2O <=> N-acetylneuraminate + GA2  (cytosol)
   Genes: WP_000871488.1

2. (N-Acetylneuraminyl)-D-galactosyl-D-glucosylceramide hydrolase
   beta-D-Galactosyl-1,4-beta-D-glucosylceramide + N-acetylneuraminate <=> alpha-N-acetylneuraminosyl-(2->3)-beta-D-galactosyl-(1->4)-beta-D-glucosylceramide(1-) + H2O  (cytosol)
   Genes: WP_000871488.1

3. beta-D-Galactosyl-1,4-beta-D-glucosylceramide galactohydrolase
   beta-D-Galactosyl-1,4-beta-D-glucosylceramide + H2O <=> D-Galactose + D-glucosyl-N-acylsphingosine  (cytosol)
   Genes: ECNC101_RS17510

4. beta-D-Galactosyl-1,4-beta-D-glucosylceramide galactohydrolase
   beta-D-Galactosyl-1,4-beta-D-glucosylceramide + H2O <=> beta D-Galactose + D-glucosyl-N-acylsphingosine  (cytosol)
   Genes: ECNC101_RS17510

5. Phosphatidate Phosphatase, EC 3.1.3.4
   ceramide 1-phosphate(2-) + H2O => N-acylsphingosine + phosphate  (cytosol)
   Genes: WP_001350296.1

6. Sphingomyelin Synthase (Homo Sapiens)
   N-acylsphingosine + Phosphatidylcholine => diglyceride + sphingomyelin betaine  (cytosol)
   Genes: WP_000461633.1

7. Sphingomyelin Phosphodiesterase, EC 3.1.4.12
   H2O + sphingomyelin betaine => choline phosphate(1-) + N-acylsphingosine + H+  (cytosol)
   Genes: ECNC101_RS05960

8. S-Adenosyl-L-Methionine:Phosphodimethylethanolamine N-Methyltransferase, EC 2.1.1.103
   Phosphodimethylethanolamine + S-Adenosyl-L-methionine <=> S-Adenosyl-L-homocysteine + choline phosphate(1-)  (cytosol)
   Genes: WP_000139092.1

9. S-Adenosyl-L-Methionine:Methylethanolamine Phosphate N-Methyltransferase, EC 2.1.1.103
   N-methylethanolaminium phosphate(1-) + S-Adenosyl-L-methionine <=> Phosphodimethylethanolamine + S-Adenosyl-L-homocysteine + 2 H+  (cytosol)
   Genes: WP_000139092.1

10. Phosphatidate Phosphatase, EC 3.1.3.4
   H2O + sphingosine 1-phosphate(1-) => phosphate + sphingosine(1+)  (cytosol)
   Genes: WP_001350296.1

11. Sialidase, Cytosol (Neu2)
   N-acetylneuraminosyl-D-galactosyl-N-acetyl-D-galactosaminyl-(N-acetylneuraminosyl)-D-galactosyl-D-glucosylceramide dianion + H2O => N-acetylneuraminate + ganglioside GM1  (cytosol)
   Genes: WP_000871488.1

12. Serine C-Palmitoyltransferase, EC 2.3.1.50
   H+ + Palmitoyl-CoA (n-C16:0CoA) + L-serine => (2S)-1-hydroxy-3-oxooctadecan-2-aminium + CO2 + CoA  (cytosol)
   Genes: WP_000184858.1

13. 3-Sn-Phosphatidate Phosphohydrolase Sphingolipid Metabolism, EC 3.1.3.4
   H2O + (2S,3R)-2-azaniumyl-3-hydroxyoctadecyl phosphate => phosphate + sphinganine(1+)  (cytosol)
   Genes: WP_001350296.1